Cardiolipin Biosynthesis CL(12:0/i-14:0/15:0/22:0) (SMP0620459)

Organism: Rattus norvegicus
Category: Metabolite Pathway / Metabolic
Propagated by homology from SMP0193537

Summary:
Cardiolipin (CL) is an important component of the inner mitochondrial membrane where it constitutes about 20% of the total lipid composition. It is essential for the optimal function of numerous enzymes that are involved in mitochondrial energy metabolism (Wikipedia). Cardiolipin biosynthesis occurs mainly in the mitochondria, but there also exists an alternative synthesis route for CDP-diacylglycerol that takes place in the endoplasmic reticulum. This second route may supplement this pathway. All membrane-localized enzymes are coloured dark green in the image. First, dihydroxyacetone phosphate (or glycerone phosphate) from glycolysis is used by the cytosolic enzyme glycerol-3-phosphate dehydrogenase [NAD(+)] to synthesize sn-glycerol 3-phosphate. Second, the mitochondrial outer membrane enzyme glycerol-3-phosphate acyltransferase esterifies an acyl-group to the sn-1 position of sn-glycerol 3-phosphate to form 1-acyl-sn-glycerol 3-phosphate (lysophosphatidic acid or LPA). Third, the enzyme 1-acyl-sn-glycerol-3-phosphate acyltransferase converts LPA into phosphatidic acid (PA or 1,2-diacyl-sn-glycerol 3-phosphate) by esterifying an acyl-group to the sn-2 position of the glycerol backbone. PA is then transferred to the inner mitochondrial membrane to continue cardiolipin synthesis. Fourth, magnesium-dependent phosphatidate cytidylyltransferase catalyzes the conversion of PA into CDP-diacylglycerol. Fifth, CDP-diacylglycerol--glycerol-3-phosphate 3-phosphatidyltransferase synthesizes phosphatidylglycerophosphate (PGP). Sixth, phosphatidylglycerophosphatase and protein-tyrosine phosphatase dephosphorylates PGP to form phosphatidylglycerol (PG). Last, cardiolipin synthase catalyzes the synthesis of cardiolipin by transferring a phosphatidyl group from a second CDP-diacylglycerol to PG. It requires a divalent metal cation cofactor.

References:
PMID 15057822, PMID 22673903, PMID 15489334, PMID 15632090